Phosphonate and phosphinate metabolism in Streptococcus pneumoniae SPN994038
Subsystem of Path2Models BMID000000142218, a genome-scale metabolic model of Streptococcus pneumoniae SPN994038. It holds 2 reactions and 2 genes.
The model assigns no subsystems; reactions are grouped by the KEGG pathway of their KEGG reaction, so a group may be only a fragment of its pathway. Arrows are two-way because the pipeline did not curate directions.

reaction | equation | compartment | EC | gene rule | PMID
phosphoenolpyruvate 2,3-phosphonomutase | H(+) + phosphoenolpyruvate <=> 3-phosphonatopyruvate | intracellular | 5.4.2.9 | SPN994038_09520 | -
Phosphonoacetate phosphonohydrolase | H2O + hydrogen phosphonatoacetate(2-) <=> H(+) + acetate + phosphate | intracellular | 3.11.1.2 | SPN994038_13930 | -

Genes: SPN994038_09520, SPN994038_13930